Glycerol-3-phosphate dehydrogenase [NAD(+)], cytoplasmic (gene GPD1, UniProt P21695, HMDBP00837, locus 12q12-q13); also called GPD-C, GPDH-C (part 62 of 162)

Organism: Homo sapiens

Pathways
Cardiolipin Biosynthesis CL(i-13:0/i-15:0/i-19:0/i-17:0) (SMP58108); Cardiolipin Biosynthesis CL(i-13:0/i-15:0/i-19:0/i-18:0) (SMP58109); Cardiolipin Biosynthesis CL(i-13:0/i-15:0/i-19:0/i-19:0) (SMP58110); Cardiolipin Biosynthesis CL(i-13:0/i-15:0/i-19:0/i-20:0) (SMP58111); Cardiolipin Biosynthesis CL(i-13:0/i-15:0/i-19:0/i-21:0) (SMP58112); Cardiolipin Biosynthesis CL(i-13:0/i-15:0/i-19:0/i-22:0) (SMP58113); Cardiolipin Biosynthesis CL(i-13:0/i-15:0/i-19:0/i-24:0) (SMP58114); Cardiolipin Biosynthesis CL(i-13:0/i-15:0/i-20:0/18:2(9Z,11Z)) (SMP58115); Cardiolipin Biosynthesis CL(i-13:0/i-15:0/i-20:0/a-13:0) (SMP58116); Cardiolipin Biosynthesis CL(i-13:0/i-15:0/i-20:0/a-15:0) (SMP58117); Cardiolipin Biosynthesis CL(i-13:0/i-15:0/i-20:0/a-17:0) (SMP58118); Cardiolipin Biosynthesis CL(i-13:0/i-15:0/i-20:0/a-21:0) (SMP58119); Cardiolipin Biosynthesis CL(i-13:0/i-15:0/i-20:0/a-25:0) (SMP58120); Cardiolipin Biosynthesis CL(i-13:0/i-15:0/i-20:0/i-12:0) (SMP58121); Cardiolipin Biosynthesis CL(i-13:0/i-15:0/i-20:0/i-13:0) (SMP58122); Cardiolipin Biosynthesis CL(i-13:0/i-15:0/i-20:0/i-14:0) (SMP58123); Cardiolipin Biosynthesis CL(i-13:0/i-15:0/i-20:0/i-15:0) (SMP58124); Cardiolipin Biosynthesis CL(i-13:0/i-15:0/i-20:0/i-16:0) (SMP58125); Cardiolipin Biosynthesis CL(i-13:0/i-15:0/i-20:0/i-17:0) (SMP58126); Cardiolipin Biosynthesis CL(i-13:0/i-15:0/i-20:0/i-18:0) (SMP58127); Cardiolipin Biosynthesis CL(i-13:0/i-15:0/i-20:0/i-19:0) (SMP58128); Cardiolipin Biosynthesis CL(i-13:0/i-15:0/i-20:0/i-20:0) (SMP58129); Cardiolipin Biosynthesis CL(i-13:0/i-15:0/i-20:0/i-21:0) (SMP58130); Cardiolipin Biosynthesis CL(i-13:0/i-15:0/i-20:0/i-22:0) (SMP58131); Cardiolipin Biosynthesis CL(i-13:0/i-15:0/i-20:0/i-24:0) (SMP58132); Cardiolipin Biosynthesis CL(i-13:0/i-15:0/i-21:0/18:2(9Z,11Z)) (SMP58133); Cardiolipin Biosynthesis CL(i-13:0/i-15:0/i-21:0/a-13:0) (SMP58134); Cardiolipin Biosynthesis CL(i-13:0/i-15:0/i-21:0/a-15:0) (SMP58135); Cardiolipin Biosynthesis CL(i-13:0/i-15:0/i-21:0/a-17:0) (SMP58136); Cardiolipin Biosynthesis CL(i-13:0/i-15:0/i-21:0/a-21:0) (SMP58137); Cardiolipin Biosynthesis CL(i-13:0/i-15:0/i-21:0/a-25:0) (SMP58138); Cardiolipin Biosynthesis CL(i-13:0/i-15:0/i-21:0/i-12:0) (SMP58139); Cardiolipin Biosynthesis CL(i-13:0/i-15:0/i-21:0/i-13:0) (SMP58140); Cardiolipin Biosynthesis CL(i-13:0/i-15:0/i-21:0/i-14:0) (SMP58141); Cardiolipin Biosynthesis CL(i-13:0/i-15:0/i-21:0/i-15:0) (SMP58142); Cardiolipin Biosynthesis CL(i-13:0/i-15:0/i-21:0/i-16:0) (SMP58143); Cardiolipin Biosynthesis CL(i-13:0/i-15:0/i-21:0/i-17:0) (SMP58144); Cardiolipin Biosynthesis CL(i-13:0/i-15:0/i-21:0/i-18:0) (SMP58145); Cardiolipin Biosynthesis CL(i-13:0/i-15:0/i-21:0/i-19:0) (SMP58146); Cardiolipin Biosynthesis CL(i-13:0/i-15:0/i-21:0/i-20:0) (SMP58147); Cardiolipin Biosynthesis CL(i-13:0/i-15:0/i-21:0/i-21:0) (SMP58148); Cardiolipin Biosynthesis CL(i-13:0/i-15:0/i-21:0/i-22:0) (SMP58149); Cardiolipin Biosynthesis CL(i-13:0/i-15:0/i-21:0/i-24:0) (SMP58150); Cardiolipin Biosynthesis CL(i-13:0/i-15:0/i-22:0/18:2(9Z,11Z)) (SMP58151); Cardiolipin Biosynthesis CL(i-13:0/i-15:0/i-22:0/a-13:0) (SMP58152); Cardiolipin Biosynthesis CL(i-13:0/i-15:0/i-22:0/a-15:0) (SMP58153); Cardiolipin Biosynthesis CL(i-13:0/i-15:0/i-22:0/a-17:0) (SMP58154); Cardiolipin Biosynthesis CL(i-13:0/i-15:0/i-22:0/a-21:0) (SMP58155); Cardiolipin Biosynthesis CL(i-13:0/i-15:0/i-22:0/a-25:0) (SMP58156); Cardiolipin Biosynthesis CL(i-13:0/i-15:0/i-22:0/i-12:0) (SMP58157); Cardiolipin Biosynthesis CL(i-13:0/i-15:0/i-22:0/i-13:0) (SMP58158); Cardiolipin Biosynthesis CL(i-13:0/i-15:0/i-22:0/i-14:0) (SMP58159); Cardiolipin Biosynthesis CL(i-13:0/i-15:0/i-22:0/i-15:0) (SMP58160); Cardiolipin Biosynthesis CL(i-13:0/i-15:0/i-22:0/i-16:0) (SMP58161); Cardiolipin Biosynthesis CL(i-13:0/i-15:0/i-22:0/i-17:0) (SMP58162); Cardiolipin Biosynthesis CL(i-13:0/i-15:0/i-22:0/i-18:0) (SMP58163); Cardiolipin Biosynthesis CL(i-13:0/i-15:0/i-22:0/i-19:0) (SMP58164); Cardiolipin Biosynthesis CL(i-13:0/i-15:0/i-22:0/i-20:0) (SMP58165); Cardiolipin Biosynthesis CL(i-13:0/i-15:0/i-22:0/i-21:0) (SMP58166); Cardiolipin Biosynthesis CL(i-13:0/i-15:0/i-22:0/i-22:0) (SMP58167); Cardiolipin Biosynthesis CL(i-13:0/i-15:0/i-22:0/i-24:0) (SMP58168); Cardiolipin Biosynthesis CL(i-13:0/i-15:0/i-24:0/18:2(9Z,11Z)) (SMP58169); Cardiolipin Biosynthesis CL(i-13:0/i-15:0/i-24:0/a-13:0) (SMP58170); Cardiolipin Biosynthesis CL(i-13:0/i-15:0/i-24:0/a-15:0) (SMP58171); Cardiolipin Biosynthesis CL(i-13:0/i-15:0/i-24:0/a-17:0) (SMP58172); Cardiolipin Biosynthesis CL(i-13:0/i-15:0/i-24:0/a-21:0) (SMP58173); Cardiolipin Biosynthesis CL(i-13:0/i-15:0/i-24:0/a-25:0) (SMP58174); Cardiolipin Biosynthesis CL(i-13:0/i-15:0/i-24:0/i-12:0) (SMP58175); Cardiolipin Biosynthesis CL(i-13:0/i-15:0/i-24:0/i-13:0) (SMP58176); Cardiolipin Biosynthesis CL(i-13:0/i-15:0/i-24:0/i-14:0) (SMP58177); Cardiolipin Biosynthesis CL(i-13:0/i-15:0/i-24:0/i-15:0) (SMP58178); Cardiolipin Biosynthesis CL(i-13:0/i-15:0/i-24:0/i-16:0) (SMP58179); Cardiolipin Biosynthesis CL(i-13:0/i-15:0/i-24:0/i-17:0) (SMP58180); Cardiolipin Biosynthesis CL(i-13:0/i-15:0/i-24:0/i-18:0) (SMP58181); Cardiolipin Biosynthesis CL(i-13:0/i-15:0/i-24:0/i-19:0) (SMP58182); Cardiolipin Biosynthesis CL(i-13:0/i-15:0/i-24:0/i-20:0) (SMP58183); Cardiolipin Biosynthesis CL(i-13:0/i-15:0/i-24:0/i-21:0) (SMP58184); Cardiolipin Biosynthesis CL(i-13:0/i-15:0/i-24:0/i-22:0) (SMP58185); Cardiolipin Biosynthesis CL(i-13:0/i-15:0/i-24:0/i-24:0) (SMP58186); Cardiolipin Biosynthesis CL(i-13:0/i-16:0/18:2(9Z,11Z)/18:2(9Z,11Z)) (SMP58187); Cardiolipin Biosynthesis CL(i-13:0/i-16:0/18:2(9Z,11Z)/a-13:0) (SMP58188); Cardiolipin Biosynthesis CL(i-13:0/i-16:0/18:2(9Z,11Z)/a-15:0) (SMP58189); Cardiolipin Biosynthesis CL(i-13:0/i-16:0/18:2(9Z,11Z)/a-17:0) (SMP58190); Cardiolipin Biosynthesis CL(i-13:0/i-16:0/18:2(9Z,11Z)/a-21:0) (SMP58191); Cardiolipin Biosynthesis CL(i-13:0/i-16:0/18:2(9Z,11Z)/a-25:0) (SMP58192); Cardiolipin Biosynthesis CL(i-13:0/i-16:0/18:2(9Z,11Z)/i-12:0) (SMP58193); Cardiolipin Biosynthesis CL(i-13:0/i-16:0/18:2(9Z,11Z)/i-13:0) (SMP58194); Cardiolipin Biosynthesis CL(i-13:0/i-16:0/18:2(9Z,11Z)/i-14:0) (SMP58195); Cardiolipin Biosynthesis CL(i-13:0/i-16:0/18:2(9Z,11Z)/i-15:0) (SMP58196); Cardiolipin Biosynthesis CL(i-13:0/i-16:0/18:2(9Z,11Z)/i-16:0) (SMP58197); Cardiolipin Biosynthesis CL(i-13:0/i-16:0/18:2(9Z,11Z)/i-17:0) (SMP58198); Cardiolipin Biosynthesis CL(i-13:0/i-16:0/18:2(9Z,11Z)/i-18:0) (SMP58199); Cardiolipin Biosynthesis CL(i-13:0/i-16:0/18:2(9Z,11Z)/i-19:0) (SMP58200); Cardiolipin Biosynthesis CL(i-13:0/i-16:0/18:2(9Z,11Z)/i-20:0) (SMP58201); Cardiolipin Biosynthesis CL(i-13:0/i-16:0/18:2(9Z,11Z)/i-21:0) (SMP58202); Cardiolipin Biosynthesis CL(i-13:0/i-16:0/18:2(9Z,11Z)/i-22:0) (SMP58203); Cardiolipin Biosynthesis CL(i-13:0/i-16:0/18:2(9Z,11Z)/i-24:0) (SMP58204); Cardiolipin Biosynthesis CL(i-13:0/i-16:0/a-13:0/18:2(9Z,11Z)) (SMP58205); Cardiolipin Biosynthesis CL(i-13:0/i-16:0/a-13:0/a-13:0) (SMP58206); Cardiolipin Biosynthesis CL(i-13:0/i-16:0/a-13:0/a-15:0) (SMP58207); Cardiolipin Biosynthesis CL(i-13:0/i-16:0/a-13:0/a-17:0) (SMP58208); Cardiolipin Biosynthesis CL(i-13:0/i-16:0/a-13:0/a-21:0) (SMP58209); Cardiolipin Biosynthesis CL(i-13:0/i-16:0/a-13:0/a-25:0) (SMP58210); Cardiolipin Biosynthesis CL(i-13:0/i-16:0/a-13:0/i-12:0) (SMP58211); Cardiolipin Biosynthesis CL(i-13:0/i-16:0/a-13:0/i-13:0) (SMP58212); Cardiolipin Biosynthesis CL(i-13:0/i-16:0/a-13:0/i-14:0) (SMP58213); Cardiolipin Biosynthesis CL(i-13:0/i-16:0/a-13:0/i-15:0) (SMP58214); Cardiolipin Biosynthesis CL(i-13:0/i-16:0/a-13:0/i-16:0) (SMP58215); Cardiolipin Biosynthesis CL(i-13:0/i-16:0/a-13:0/i-17:0) (SMP58216); Cardiolipin Biosynthesis CL(i-13:0/i-16:0/a-13:0/i-18:0) (SMP58217); Cardiolipin Biosynthesis CL(i-13:0/i-16:0/a-13:0/i-19:0) (SMP58218); Cardiolipin Biosynthesis CL(i-13:0/i-16:0/a-13:0/i-20:0) (SMP58219); Cardiolipin Biosynthesis CL(i-13:0/i-16:0/a-13:0/i-21:0) (SMP58220); Cardiolipin Biosynthesis CL(i-13:0/i-16:0/a-13:0/i-22:0) (SMP58221); Cardiolipin Biosynthesis CL(i-13:0/i-16:0/a-13:0/i-24:0) (SMP58222); Cardiolipin Biosynthesis CL(i-13:0/i-16:0/a-15:0/18:2(9Z,11Z)) (SMP58223); Cardiolipin Biosynthesis CL(i-13:0/i-16:0/a-15:0/a-13:0) (SMP58224); Cardiolipin Biosynthesis CL(i-13:0/i-16:0/a-15:0/a-15:0) (SMP58225); Cardiolipin Biosynthesis CL(i-13:0/i-16:0/a-15:0/a-17:0) (SMP58226); Cardiolipin Biosynthesis CL(i-13:0/i-16:0/a-15:0/a-21:0) (SMP58227); Cardiolipin Biosynthesis CL(i-13:0/i-16:0/a-15:0/a-25:0) (SMP58228); Cardiolipin Biosynthesis CL(i-13:0/i-16:0/a-15:0/i-12:0) (SMP58229); Cardiolipin Biosynthesis CL(i-13:0/i-16:0/a-15:0/i-13:0) (SMP58230); Cardiolipin Biosynthesis CL(i-13:0/i-16:0/a-15:0/i-14:0) (SMP58231); Cardiolipin Biosynthesis CL(i-13:0/i-16:0/a-15:0/i-15:0) (SMP58232); Cardiolipin Biosynthesis CL(i-13:0/i-16:0/a-15:0/i-16:0) (SMP58233); Cardiolipin Biosynthesis CL(i-13:0/i-16:0/a-15:0/i-17:0) (SMP58234); Cardiolipin Biosynthesis CL(i-13:0/i-16:0/a-15:0/i-18:0) (SMP58235); Cardiolipin Biosynthesis CL(i-13:0/i-16:0/a-15:0/i-19:0) (SMP58236); Cardiolipin Biosynthesis CL(i-13:0/i-16:0/a-15:0/i-20:0) (SMP58237); Cardiolipin Biosynthesis CL(i-13:0/i-16:0/a-15:0/i-21:0) (SMP58238); Cardiolipin Biosynthesis CL(i-13:0/i-16:0/a-15:0/i-22:0) (SMP58239); Cardiolipin Biosynthesis CL(i-13:0/i-16:0/a-15:0/i-24:0) (SMP58240); Cardiolipin Biosynthesis CL(i-13:0/i-16:0/a-17:0/18:2(9Z,11Z)) (SMP58241); Cardiolipin Biosynthesis CL(i-13:0/i-16:0/a-17:0/a-13:0) (SMP58242); Cardiolipin Biosynthesis CL(i-13:0/i-16:0/a-17:0/a-15:0) (SMP58243); Cardiolipin Biosynthesis CL(i-13:0/i-16:0/a-17:0/a-17:0) (SMP58244); Cardiolipin Biosynthesis CL(i-13:0/i-16:0/a-17:0/a-21:0) (SMP58245); Cardiolipin Biosynthesis CL(i-13:0/i-16:0/a-17:0/a-25:0) (SMP58246); Cardiolipin Biosynthesis CL(i-13:0/i-16:0/a-17:0/i-12:0) (SMP58247); Cardiolipin Biosynthesis CL(i-13:0/i-16:0/a-17:0/i-13:0) (SMP58248); Cardiolipin Biosynthesis CL(i-13:0/i-16:0/a-17:0/i-14:0) (SMP58249); Cardiolipin Biosynthesis CL(i-13:0/i-16:0/a-17:0/i-15:0) (SMP58250); Cardiolipin Biosynthesis CL(i-13:0/i-16:0/a-17:0/i-16:0) (SMP58251); Cardiolipin Biosynthesis CL(i-13:0/i-16:0/a-17:0/i-17:0) (SMP58252); Cardiolipin Biosynthesis CL(i-13:0/i-16:0/a-17:0/i-18:0) (SMP58253); Cardiolipin Biosynthesis CL(i-13:0/i-16:0/a-17:0/i-19:0) (SMP58254); Cardiolipin Biosynthesis CL(i-13:0/i-16:0/a-17:0/i-20:0) (SMP58255); Cardiolipin Biosynthesis CL(i-13:0/i-16:0/a-17:0/i-21:0) (SMP58256); Cardiolipin Biosynthesis CL(i-13:0/i-16:0/a-17:0/i-22:0) (SMP58257); Cardiolipin Biosynthesis CL(i-13:0/i-16:0/a-17:0/i-24:0) (SMP58258); Cardiolipin Biosynthesis CL(i-13:0/i-16:0/a-21:0/18:2(9Z,11Z)) (SMP58259); Cardiolipin Biosynthesis CL(i-13:0/i-16:0/a-21:0/a-13:0) (SMP58260); Cardiolipin Biosynthesis CL(i-13:0/i-16:0/a-21:0/a-15:0) (SMP58261); Cardiolipin Biosynthesis CL(i-13:0/i-16:0/a-21:0/a-17:0) (SMP58262); Cardiolipin Biosynthesis CL(i-13:0/i-16:0/a-21:0/a-21:0) (SMP58263); Cardiolipin Biosynthesis CL(i-13:0/i-16:0/a-21:0/a-25:0) (SMP58264); Cardiolipin Biosynthesis CL(i-13:0/i-16:0/a-21:0/i-12:0) (SMP58265); Cardiolipin Biosynthesis CL(i-13:0/i-16:0/a-21:0/i-13:0) (SMP58266); Cardiolipin Biosynthesis CL(i-13:0/i-16:0/a-21:0/i-14:0) (SMP58267); Cardiolipin Biosynthesis CL(i-13:0/i-16:0/a-21:0/i-15:0) (SMP58268); Cardiolipin Biosynthesis CL(i-13:0/i-16:0/a-21:0/i-16:0) (SMP58269); Cardiolipin Biosynthesis CL(i-13:0/i-16:0/a-21:0/i-17:0) (SMP58270); Cardiolipin Biosynthesis CL(i-13:0/i-16:0/a-21:0/i-18:0) (SMP58271); Cardiolipin Biosynthesis CL(i-13:0/i-16:0/a-21:0/i-19:0) (SMP58272); Cardiolipin Biosynthesis CL(i-13:0/i-16:0/a-21:0/i-20:0) (SMP58273); Cardiolipin Biosynthesis CL(i-13:0/i-16:0/a-21:0/i-21:0) (SMP58274); Cardiolipin Biosynthesis CL(i-13:0/i-16:0/a-21:0/i-22:0) (SMP58275); Cardiolipin Biosynthesis CL(i-13:0/i-16:0/a-21:0/i-24:0) (SMP58276); Cardiolipin Biosynthesis CL(i-13:0/i-16:0/a-25:0/18:2(9Z,11Z)) (SMP58277); Cardiolipin Biosynthesis CL(i-13:0/i-16:0/a-25:0/a-13:0) (SMP58278); Cardiolipin Biosynthesis CL(i-13:0/i-16:0/a-25:0/a-15:0) (SMP58279); Cardiolipin Biosynthesis CL(i-13:0/i-16:0/a-25:0/a-17:0) (SMP58280); Cardiolipin Biosynthesis CL(i-13:0/i-16:0/a-25:0/a-21:0) (SMP58281); Cardiolipin Biosynthesis CL(i-13:0/i-16:0/a-25:0/a-25:0) (SMP58282); Cardiolipin Biosynthesis CL(i-13:0/i-16:0/a-25:0/i-12:0) (SMP58283); Cardiolipin Biosynthesis CL(i-13:0/i-16:0/a-25:0/i-13:0) (SMP58284); Cardiolipin Biosynthesis CL(i-13:0/i-16:0/a-25:0/i-14:0) (SMP58285); Cardiolipin Biosynthesis CL(i-13:0/i-16:0/a-25:0/i-15:0) (SMP58286); Cardiolipin Biosynthesis CL(i-13:0/i-16:0/a-25:0/i-16:0) (SMP58287); Cardiolipin Biosynthesis CL(i-13:0/i-16:0/a-25:0/i-17:0) (SMP58288); Cardiolipin Biosynthesis CL(i-13:0/i-16:0/a-25:0/i-18:0) (SMP58289); Cardiolipin Biosynthesis CL(i-13:0/i-16:0/a-25:0/i-19:0) (SMP58290); Cardiolipin Biosynthesis CL(i-13:0/i-16:0/a-25:0/i-20:0) (SMP58291); Cardiolipin Biosynthesis CL(i-13:0/i-16:0/a-25:0/i-21:0) (SMP58292); Cardiolipin Biosynthesis CL(i-13:0/i-16:0/a-25:0/i-22:0) (SMP58293); Cardiolipin Biosynthesis CL(i-13:0/i-16:0/a-25:0/i-24:0) (SMP58294); Cardiolipin Biosynthesis CL(i-13:0/i-16:0/i-12:0/18:2(9Z,11Z)) (SMP58295); Cardiolipin Biosynthesis CL(i-13:0/i-16:0/i-12:0/a-13:0) (SMP58296); Cardiolipin Biosynthesis CL(i-13:0/i-16:0/i-12:0/a-15:0) (SMP58297); Cardiolipin Biosynthesis CL(i-13:0/i-16:0/i-12:0/a-17:0) (SMP58298); Cardiolipin Biosynthesis CL(i-13:0/i-16:0/i-12:0/a-21:0) (SMP58299); Cardiolipin Biosynthesis CL(i-13:0/i-16:0/i-12:0/a-25:0) (SMP58300); Cardiolipin Biosynthesis CL(i-13:0/i-16:0/i-12:0/i-12:0) (SMP58301); Cardiolipin Biosynthesis CL(i-13:0/i-16:0/i-12:0/i-13:0) (SMP58302); Cardiolipin Biosynthesis CL(i-13:0/i-16:0/i-12:0/i-14:0) (SMP58303); Cardiolipin Biosynthesis CL(i-13:0/i-16:0/i-12:0/i-15:0) (SMP58304); Cardiolipin Biosynthesis CL(i-13:0/i-16:0/i-12:0/i-16:0) (SMP58305); Cardiolipin Biosynthesis CL(i-13:0/i-16:0/i-12:0/i-17:0) (SMP58306); Cardiolipin Biosynthesis CL(i-13:0/i-16:0/i-12:0/i-18:0) (SMP58307); Cardiolipin Biosynthesis CL(i-13:0/i-16:0/i-12:0/i-19:0) (SMP58308); Cardiolipin Biosynthesis CL(i-13:0/i-16:0/i-12:0/i-20:0) (SMP58309); Cardiolipin Biosynthesis CL(i-13:0/i-16:0/i-12:0/i-21:0) (SMP58310); Cardiolipin Biosynthesis CL(i-13:0/i-16:0/i-12:0/i-22:0) (SMP58311); Cardiolipin Biosynthesis CL(i-13:0/i-16:0/i-12:0/i-24:0) (SMP58312); Cardiolipin Biosynthesis CL(i-13:0/i-16:0/i-13:0/18:2(9Z,11Z)) (SMP58313); Cardiolipin Biosynthesis CL(i-13:0/i-16:0/i-13:0/a-13:0) (SMP58314); Cardiolipin Biosynthesis CL(i-13:0/i-16:0/i-13:0/a-15:0) (SMP58315); Cardiolipin Biosynthesis CL(i-13:0/i-16:0/i-13:0/a-17:0) (SMP58316); Cardiolipin Biosynthesis CL(i-13:0/i-16:0/i-13:0/a-21:0) (SMP58317); Cardiolipin Biosynthesis CL(i-13:0/i-16:0/i-13:0/a-25:0) (SMP58318); Cardiolipin Biosynthesis CL(i-13:0/i-16:0/i-13:0/i-12:0) (SMP58319); Cardiolipin Biosynthesis CL(i-13:0/i-16:0/i-13:0/i-14:0) (SMP58320); Cardiolipin Biosynthesis CL(i-13:0/i-16:0/i-13:0/i-15:0) (SMP58321); Cardiolipin Biosynthesis CL(i-13:0/i-16:0/i-13:0/i-16:0) (SMP58322); Cardiolipin Biosynthesis CL(i-13:0/i-16:0/i-13:0/i-17:0) (SMP63460); Cardiolipin Biosynthesis CL(i-13:0/i-16:0/i-13:0/i-18:0) (SMP58323); Cardiolipin Biosynthesis CL(i-13:0/i-16:0/i-13:0/i-19:0) (SMP58324); Cardiolipin Biosynthesis CL(i-13:0/i-16:0/i-13:0/i-20:0) (SMP58325); Cardiolipin Biosynthesis CL(i-13:0/i-16:0/i-13:0/i-21:0) (SMP58326); Cardiolipin Biosynthesis CL(i-13:0/i-16:0/i-13:0/i-22:0) (SMP58327); Cardiolipin Biosynthesis CL(i-13:0/i-16:0/i-13:0/i-24:0) (SMP58328); Cardiolipin Biosynthesis CL(i-13:0/i-16:0/i-14:0/18:2(9Z,11Z)) (SMP58329); Cardiolipin Biosynthesis CL(i-13:0/i-16:0/i-14:0/a-13:0) (SMP58330); Cardiolipin Biosynthesis CL(i-13:0/i-16:0/i-14:0/a-15:0) (SMP58331); Cardiolipin Biosynthesis CL(i-13:0/i-16:0/i-14:0/a-17:0) (SMP58332); Cardiolipin Biosynthesis CL(i-13:0/i-16:0/i-14:0/a-21:0) (SMP58333); Cardiolipin Biosynthesis CL(i-13:0/i-16:0/i-14:0/a-25:0) (SMP58334); Cardiolipin Biosynthesis CL(i-13:0/i-16:0/i-14:0/i-12:0) (SMP58335); Cardiolipin Biosynthesis CL(i-13:0/i-16:0/i-14:0/i-13:0) (SMP58336); Cardiolipin Biosynthesis CL(i-13:0/i-16:0/i-14:0/i-14:0) (SMP58337); Cardiolipin Biosynthesis CL(i-13:0/i-16:0/i-14:0/i-15:0) (SMP58338); Cardiolipin Biosynthesis CL(i-13:0/i-16:0/i-14:0/i-16:0) (SMP58339); Cardiolipin Biosynthesis CL(i-13:0/i-16:0/i-14:0/i-17:0) (SMP58340); Cardiolipin Biosynthesis CL(i-13:0/i-16:0/i-14:0/i-18:0) (SMP58341); Cardiolipin Biosynthesis CL(i-13:0/i-16:0/i-14:0/i-19:0) (SMP58342); Cardiolipin Biosynthesis CL(i-13:0/i-16:0/i-14:0/i-20:0) (SMP58343); Cardiolipin Biosynthesis CL(i-13:0/i-16:0/i-14:0/i-21:0) (SMP58344); Cardiolipin Biosynthesis CL(i-13:0/i-16:0/i-14:0/i-22:0) (SMP58345); Cardiolipin Biosynthesis CL(i-13:0/i-16:0/i-14:0/i-24:0) (SMP58346); Cardiolipin Biosynthesis CL(i-13:0/i-16:0/i-15:0/18:2(9Z,11Z)) (SMP58347); Cardiolipin Biosynthesis CL(i-13:0/i-16:0/i-15:0/a-13:0) (SMP58348); Cardiolipin Biosynthesis CL(i-13:0/i-16:0/i-15:0/a-15:0) (SMP58349); Cardiolipin Biosynthesis CL(i-13:0/i-16:0/i-15:0/a-17:0) (SMP58350); Cardiolipin Biosynthesis CL(i-13:0/i-16:0/i-15:0/a-21:0) (SMP58351); Cardiolipin Biosynthesis CL(i-13:0/i-16:0/i-15:0/a-25:0) (SMP58352); Cardiolipin Biosynthesis CL(i-13:0/i-16:0/i-15:0/i-12:0) (SMP58353); Cardiolipin Biosynthesis CL(i-13:0/i-16:0/i-15:0/i-13:0) (SMP58354); Cardiolipin Biosynthesis CL(i-13:0/i-16:0/i-15:0/i-14:0) (SMP58355); Cardiolipin Biosynthesis CL(i-13:0/i-16:0/i-15:0/i-15:0) (SMP58356); Cardiolipin Biosynthesis CL(i-13:0/i-16:0/i-15:0/i-16:0) (SMP58357); Cardiolipin Biosynthesis CL(i-13:0/i-16:0/i-15:0/i-17:0) (SMP58358); Cardiolipin Biosynthesis CL(i-13:0/i-16:0/i-15:0/i-18:0) (SMP58359); Cardiolipin Biosynthesis CL(i-13:0/i-16:0/i-15:0/i-19:0) (SMP58360); Cardiolipin Biosynthesis CL(i-13:0/i-16:0/i-15:0/i-20:0) (SMP58361); Cardiolipin Biosynthesis CL(i-13:0/i-16:0/i-15:0/i-21:0) (SMP58362); Cardiolipin Biosynthesis CL(i-13:0/i-16:0/i-15:0/i-22:0) (SMP58363); Cardiolipin Biosynthesis CL(i-13:0/i-16:0/i-15:0/i-24:0) (SMP58364); Cardiolipin Biosynthesis CL(i-13:0/i-16:0/i-16:0/18:2(9Z,11Z)) (SMP58365); Cardiolipin Biosynthesis CL(i-13:0/i-16:0/i-16:0/a-13:0) (SMP58366); Cardiolipin Biosynthesis CL(i-13:0/i-16:0/i-16:0/a-15:0) (SMP58367); Cardiolipin Biosynthesis CL(i-13:0/i-16:0/i-16:0/a-17:0) (SMP58368); Cardiolipin Biosynthesis CL(i-13:0/i-16:0/i-16:0/a-21:0) (SMP58369); Cardiolipin Biosynthesis CL(i-13:0/i-16:0/i-16:0/a-25:0) (SMP58370); Cardiolipin Biosynthesis CL(i-13:0/i-16:0/i-16:0/i-12:0) (SMP58371); Cardiolipin Biosynthesis CL(i-13:0/i-16:0/i-16:0/i-13:0) (SMP58372); Cardiolipin Biosynthesis CL(i-13:0/i-16:0/i-16:0/i-14:0) (SMP58373); Cardiolipin Biosynthesis CL(i-13:0/i-16:0/i-16:0/i-15:0) (SMP58374); Cardiolipin Biosynthesis CL(i-13:0/i-16:0/i-16:0/i-16:0) (SMP58375); Cardiolipin Biosynthesis CL(i-13:0/i-16:0/i-16:0/i-17:0) (SMP58376); Cardiolipin Biosynthesis CL(i-13:0/i-16:0/i-16:0/i-18:0) (SMP58377); Cardiolipin Biosynthesis CL(i-13:0/i-16:0/i-16:0/i-19:0) (SMP58378); Cardiolipin Biosynthesis CL(i-13:0/i-16:0/i-16:0/i-20:0) (SMP58379); Cardiolipin Biosynthesis CL(i-13:0/i-16:0/i-16:0/i-21:0) (SMP58380); Cardiolipin Biosynthesis CL(i-13:0/i-16:0/i-16:0/i-22:0) (SMP58381); Cardiolipin Biosynthesis CL(i-13:0/i-16:0/i-16:0/i-24:0) (SMP58382); Cardiolipin Biosynthesis CL(i-13:0/i-16:0/i-17:0/18:2(9Z,11Z)) (SMP58383); Cardiolipin Biosynthesis CL(i-13:0/i-16:0/i-17:0/a-13:0) (SMP58384); Cardiolipin Biosynthesis CL(i-13:0/i-16:0/i-17:0/a-15:0) (SMP58385); Cardiolipin Biosynthesis CL(i-13:0/i-16:0/i-17:0/a-17:0) (SMP58386); Cardiolipin Biosynthesis CL(i-13:0/i-16:0/i-17:0/a-21:0) (SMP58387); Cardiolipin Biosynthesis CL(i-13:0/i-16:0/i-17:0/a-25:0) (SMP58388); Cardiolipin Biosynthesis CL(i-13:0/i-16:0/i-17:0/i-12:0) (SMP58389); Cardiolipin Biosynthesis CL(i-13:0/i-16:0/i-17:0/i-13:0) (SMP58390); Cardiolipin Biosynthesis CL(i-13:0/i-16:0/i-17:0/i-14:0) (SMP58391); Cardiolipin Biosynthesis CL(i-13:0/i-16:0/i-17:0/i-15:0) (SMP58392); Cardiolipin Biosynthesis CL(i-13:0/i-16:0/i-17:0/i-16:0) (SMP58393); Cardiolipin Biosynthesis CL(i-13:0/i-16:0/i-17:0/i-17:0) (SMP58394); Cardiolipin Biosynthesis CL(i-13:0/i-16:0/i-17:0/i-18:0) (SMP58395); Cardiolipin Biosynthesis CL(i-13:0/i-16:0/i-17:0/i-19:0) (SMP58396); Cardiolipin Biosynthesis CL(i-13:0/i-16:0/i-17:0/i-20:0) (SMP58397); Cardiolipin Biosynthesis CL(i-13:0/i-16:0/i-17:0/i-21:0) (SMP58398); Cardiolipin Biosynthesis CL(i-13:0/i-16:0/i-17:0/i-22:0) (SMP58399); Cardiolipin Biosynthesis CL(i-13:0/i-16:0/i-17:0/i-24:0) (SMP58400); Cardiolipin Biosynthesis CL(i-13:0/i-16:0/i-18:0/18:2(9Z,11Z)) (SMP58401); Cardiolipin Biosynthesis CL(i-13:0/i-16:0/i-18:0/a-13:0) (SMP58402); Cardiolipin Biosynthesis CL(i-13:0/i-16:0/i-18:0/a-15:0) (SMP58403); Cardiolipin Biosynthesis CL(i-13:0/i-16:0/i-18:0/a-17:0) (SMP58404); Cardiolipin Biosynthesis CL(i-13:0/i-16:0/i-18:0/a-21:0) (SMP58405); Cardiolipin Biosynthesis CL(i-13:0/i-16:0/i-18:0/a-25:0) (SMP58406); Cardiolipin Biosynthesis CL(i-13:0/i-16:0/i-18:0/i-12:0) (SMP58407); Cardiolipin Biosynthesis CL(i-13:0/i-16:0/i-18:0/i-13:0) (SMP58408); Cardiolipin Biosynthesis CL(i-13:0/i-16:0/i-18:0/i-14:0) (SMP58409); Cardiolipin Biosynthesis CL(i-13:0/i-16:0/i-18:0/i-15:0) (SMP58410); Cardiolipin Biosynthesis CL(i-13:0/i-16:0/i-18:0/i-16:0) (SMP58411); Cardiolipin Biosynthesis CL(i-13:0/i-16:0/i-18:0/i-17:0) (SMP58412); Cardiolipin Biosynthesis CL(i-13:0/i-16:0/i-18:0/i-18:0) (SMP58413); Cardiolipin Biosynthesis CL(i-13:0/i-16:0/i-18:0/i-19:0) (SMP58414); Cardiolipin Biosynthesis CL(i-13:0/i-16:0/i-18:0/i-20:0) (SMP58415); Cardiolipin Biosynthesis CL(i-13:0/i-16:0/i-18:0/i-21:0) (SMP58416); Cardiolipin Biosynthesis CL(i-13:0/i-16:0/i-18:0/i-22:0) (SMP58417); Cardiolipin Biosynthesis CL(i-13:0/i-16:0/i-18:0/i-24:0) (SMP58418); Cardiolipin Biosynthesis CL(i-13:0/i-16:0/i-19:0/18:2(9Z,11Z)) (SMP58419); Cardiolipin Biosynthesis CL(i-13:0/i-16:0/i-19:0/a-13:0) (SMP58420); Cardiolipin Biosynthesis CL(i-13:0/i-16:0/i-19:0/a-15:0) (SMP58421); Cardiolipin Biosynthesis CL(i-13:0/i-16:0/i-19:0/a-17:0) (SMP58422); Cardiolipin Biosynthesis CL(i-13:0/i-16:0/i-19:0/a-21:0) (SMP58423); Cardiolipin Biosynthesis CL(i-13:0/i-16:0/i-19:0/a-25:0) (SMP58424); Cardiolipin Biosynthesis CL(i-13:0/i-16:0/i-19:0/i-12:0) (SMP58425); Cardiolipin Biosynthesis CL(i-13:0/i-16:0/i-19:0/i-13:0) (SMP58426)